De Novo Triacylglycerol Biosynthesis TG(i-21:0/a-15:0/a-15:0) (SMP0111400, PW112443)

Organism: Bos taurus
Category: Metabolic

Summary
A triglyceride (TG, triacylglycerol, TAG, or triacylglyceride) is an ester derived from glycerol and three fatty acids. Triglycerides are the main constituents of body fat in humans and other animals, as well as vegetable fat. They are also present in the blood to enable the bidirectional transference of adipose fat and blood glucose from the liver, and are a major component of human skin oils (Wikipedia). De novo biosynthesis of triglycerides is also known as the phosphatidic acid pathway, and it is mainly associated with the liver and adipose tissue. All membrane-localized enzymes are coloured dark green in the image. First, dihydroxyacetone phosphate (or glycerone phosphate) from glycolysis is used by the cytosolic enzyme glycerol-3-phosphate dehydrogenase [NAD(+)] to synthesize sn-glycerol 3-phosphate. Second, the mitochondrial outer membrane enzyme glycerol-3-phosphate acyltransferase esterifies an acyl-group to the sn-1 position of sn-glycerol 3-phosphate to form 1-acyl-sn-glycerol 3-phosphate (lysophosphatidic acid or LPA). The next three steps are localized to the endoplasmic reticulum membrane. The enzyme 1-acyl-sn-glycerol-3-phosphate acyltransferase converts LPA into phosphatidic acid (1,2-diacyl-sn-glycerol 3-phosphate) by esterifying an acyl-group to the sn-2 position of the glycerol backbone. Next, magnesium-dependent phosphatidate phosphatase catalyzes the conversion of phosphatidic acid into diacylglycerol. Last, the enzyme diacylglycerol O-acyltransferase synthesizes triacylglycerol from diacylglycerol and a fatty acyl-CoA.

Steps
1. NADH + Dihydroxyacetone phosphate + Hydrogen Ion => NAD + Glycerol 3-phosphate; catalysed by Glycerol-3-phosphate dehydrogenase [NAD(+)], cytoplasmic (GPD1)
2. Isoheneicosanoyl-CoA + Glycerol 3-phosphate => Coenzyme A + LPA(i-21:0/0:0); catalysed by Dihydroxyacetone phosphate acyltransferase (GNPAT)
3. Transport: LPA(i-21:0/0:0) [Mitochondrial Outer Membrane] => LPA(i-21:0/0:0) [Endoplasmic Reticulum Membrane]
4. Anteisopentadecanoyl-CoA + LPA(i-21:0/0:0) => Coenzyme A + PA(i-21:0/a-15:0); catalysed by 1-acyl-sn-glycerol-3-phosphate acyltransferase alpha (AGPAT1)
5. Water + PA(i-21:0/a-15:0) => DG(i-21:0/a-15:0/0:0) + Phosphate; catalysed by Lipin 1 (LPIN1)
6. DG(i-21:0/a-15:0/0:0) + Anteisopentadecanoyl-CoA => Coenzyme A + TG(i-21:0/a-15:0/a-15:0); catalysed by Diacylglycerol O-acyltransferase 1 (DGAT1)

Linked pathways
Glycolysis via Dihydroxyacetone phosphate

Proteins
Glycerol-3-phosphate dehydrogenase [NAD(+)], cytoplasmic (GPD1, Q5EA88); Dihydroxyacetone phosphate acyltransferase (GNPAT, A4IF87); Lipin 1 (LPIN1, E1BPE8); Diacylglycerol O-acyltransferase 1 (DGAT1, Q8MK44); 1-acyl-sn-glycerol-3-phosphate acyltransferase alpha (AGPAT1, Q95JH2)

Metabolites
Anteisopentadecanoyl-CoA; Coenzyme A; DG(i-21:0/a-15:0/0:0); Dihydroxyacetone phosphate; Glycerol 3-phosphate; Hydrogen Ion; Isoheneicosanoyl-CoA; LPA(i-21:0/0:0); NAD; NADH; PA(i-21:0/a-15:0); Phosphate; TG(i-21:0/a-15:0/a-15:0); Water